Pathway: Peptidoglycan biosynthesis - Chlamydia psittaci MN
KEGG pathway cpsi00550
Organism: Chlamydia psittaci MN (Prokaryotes > Bacteria > Chlamydiota > Chlamydia)
Genes are placed on KEGG's reference pathway by orthology. The organism may not use every step.
Class: Metabolism > Glycan biosynthesis and metabolism

[Reactions]
  UDP-N-acetyl-alpha-D-glucosamine => UDP-N-acetyl-3-(1-carboxyvinyl)-D-glucosamine. Phosphoenolpyruvate + UDP-N-acetyl-alpha-D-glucosamine <=> UDP-N-acetyl-3-(1-carboxyvinyl)-D-glucosamine + Orthophosphate (R00660, EC 2.5.1.7). Catalysed by UDP-N-acetylglucosamine 1-carboxyvinyltransferase: murA (B599_0194).
  UDP-N-acetyl-3-(1-carboxyvinyl)-D-glucosamine => UDP-N-acetylmuramate. UDP-N-acetylmuramate + NAD+ <=> UDP-N-acetyl-3-(1-carboxyvinyl)-D-glucosamine + NADH + H+ (R03191, EC 1.3.1.98). Catalysed by UDP-N-acetylmuramate dehydrogenase: murB (B599_0827).
  UDP-N-acetylmuramate => UDP-N-acetylmuramoyl-L-alanine. ATP + UDP-N-acetylmuramate + L-Alanine <=> ADP + Orthophosphate + UDP-N-acetylmuramoyl-L-alanine (R03193, EC 6.3.2.8). Catalysed by UDP-N-acetylmuramate--alanine ligase: murC (B599_0915).
  UDP-N-acetylmuramoyl-L-alanine => UDP-N-acetylmuramoyl-L-alanyl-D-glutamate. ATP + UDP-N-acetylmuramoyl-L-alanine + D-Glutamate <=> ADP + Orthophosphate + UDP-N-acetylmuramoyl-L-alanyl-D-glutamate (R02783, EC 6.3.2.9). Catalysed by UDP-N-acetylmuramoylalanine--D-glutamate ligase: murD (B599_0919).
  UDP-N-acetylmuramoyl-L-alanyl-gamma-D-glutamyl-L-lysine + D-Alanyl-D-alanine => UDPMurNAc(oyl-L-Ala-D-gamma-Glu-L-Lys-D-Ala-D-Ala). ATP + UDP-N-acetylmuramoyl-L-alanyl-gamma-D-glutamyl-L-lysine + D-Alanyl-D-alanine <=> ADP + Orthophosphate + UDPMurNAc(oyl-L-Ala-D-gamma-Glu-L-Lys-D-Ala-D-Ala) (R04573, EC 6.3.2.10). Catalysed by UDP-N-acetylmuramoyl-tripeptide--D-alanyl-D-alanine ligase: murF (B599_0922).
  UDPMurNAc(oyl-L-Ala-D-gamma-Glu-L-Lys-D-Ala-D-Ala) + di-trans,poly-cis-Undecaprenyl phosphate => MurAc(oyl-L-Ala-D-gamma-Glu-L-Lys-D-Ala-D-Ala)-diphospho-undecaprenol. UDPMurNAc(oyl-L-Ala-D-gamma-Glu-L-Lys-D-Ala-D-Ala) + di-trans,poly-cis-Undecaprenyl phosphate <=> UMP + MurAc(oyl-L-Ala-D-gamma-Glu-L-Lys-D-Ala-D-Ala)-diphospho-undecaprenol (R05629, EC 2.7.8.13). Catalysed by phospho-N-acetylmuramoyl-pentapeptide-transferase: B599_0920.
  MurAc(oyl-L-Ala-D-gamma-Glu-L-Lys-D-Ala-D-Ala)-diphospho-undecaprenol => Undecaprenyl-diphospho-N-acetylmuramoyl-(N-acetylglucosamine)-L-alanyl-gamma-D-glutamyl-L-lysyl-D-alanyl-D-alanine. MurAc(oyl-L-Ala-D-gamma-Glu-L-Lys-D-Ala-D-Ala)-diphospho-undecaprenol + UDP-N-acetyl-alpha-D-glucosamine <=> Undecaprenyl-diphospho-N-acetylmuramoyl-(N-acetylglucosamine)-L-alanyl-gamma-D-glutamyl-L-lysyl-D-alanyl-D-alanine + UDP (R05662, EC 2.4.1.227). Catalysed by UDP-N-acetylglucosamine--N-acetylmuramyl-(pentapeptide) pyrophosphoryl-undecaprenol N-acetylglucosamine transferase: B599_0916.
  UDP-N-acetylmuramoyl-L-alanyl-D-glutamate => UDP-N-acetylmuramoyl-L-alanyl-gamma-D-glutamyl-meso-2,6-diaminopimelate. ATP + UDP-N-acetylmuramoyl-L-alanyl-D-glutamate + meso-2,6-Diaminoheptanedioate <=> ADP + Orthophosphate + UDP-N-acetylmuramoyl-L-alanyl-gamma-D-glutamyl-meso-2,6-diaminopimelate (R02788, EC 6.3.2.13). Catalysed by UDP-N-acetylmuramoyl-L-alanyl-D-glutamate--2,6-diaminopimelate ligase: murE (B599_0406).
  UDP-N-acetylmuramoyl-L-alanyl-gamma-D-glutamyl-meso-2,6-diaminopimelate + D-Alanyl-D-alanine => UDP-N-acetylmuramoyl-L-alanyl-D-glutamyl-6-carboxy-L-lysyl-D-alanyl-D-alanine. ATP + UDP-N-acetylmuramoyl-L-alanyl-gamma-D-glutamyl-meso-2,6-diaminopimelate + D-Alanyl-D-alanine <=> ADP + Orthophosphate + UDP-N-acetylmuramoyl-L-alanyl-D-glutamyl-6-carboxy-L-lysyl-D-alanyl-D-alanine (R04617, EC 6.3.2.10). Catalysed by UDP-N-acetylmuramoyl-tripeptide--D-alanyl-D-alanine ligase: murF.
  UDP-N-acetylmuramoyl-L-alanyl-D-glutamyl-6-carboxy-L-lysyl-D-alanyl-D-alanine + di-trans,poly-cis-Undecaprenyl phosphate => Undecaprenyl-diphospho-N-acetylmuramoyl-L-alanyl-D-glutamyl-meso-2,6-diaminopimeloyl-D-alanyl-D-alanine. UDP-N-acetylmuramoyl-L-alanyl-D-glutamyl-6-carboxy-L-lysyl-D-alanyl-D-alanine + di-trans,poly-cis-Undecaprenyl phosphate <=> UMP + Undecaprenyl-diphospho-N-acetylmuramoyl-L-alanyl-D-glutamyl-meso-2,6-diaminopimeloyl-D-alanyl-D-alanine (R05630, EC 2.7.8.13). Catalysed by phospho-N-acetylmuramoyl-pentapeptide-transferase: B599_0920.
  Undecaprenyl-diphospho-N-acetylmuramoyl-L-alanyl-D-glutamyl-meso-2,6-diaminopimeloyl-D-alanyl-D-alanine => Undecaprenyl-diphospho-N-acetylmuramoyl-(N-acetylglucosamine)-L-alanyl-D-glutamyl-meso-2,6-diaminopimeloyl-D-alanyl-D-alanine. Undecaprenyl-diphospho-N-acetylmuramoyl-L-alanyl-D-glutamyl-meso-2,6-diaminopimeloyl-D-alanyl-D-alanine + UDP-N-acetyl-alpha-D-glucosamine <=> Undecaprenyl-diphospho-N-acetylmuramoyl-(N-acetylglucosamine)-L-alanyl-D-glutamyl-meso-2,6-diaminopimeloyl-D-alanyl-D-alanine + UDP (R05032, EC 2.4.1.227). Catalysed by UDP-N-acetylglucosamine--N-acetylmuramyl-(pentapeptide) pyrophosphoryl-undecaprenol N-acetylglucosamine transferase: B599_0916.
  UDP-N-acetyl-3-(1-carboxyvinyl)-D-glucosamine => UDP-N-acetylmuramate. UDP-N-acetylmuramate + NADP+ <=> UDP-N-acetyl-3-(1-carboxyvinyl)-D-glucosamine + NADPH + H+ (R03192, EC 1.3.1.98). Catalysed by UDP-N-acetylmuramate dehydrogenase: murB.
  D-Alanine <=> D-Alanyl-D-alanine. ATP + 2 D-Alanine <=> ADP + Orthophosphate + D-Alanyl-D-alanine (R01150, EC 6.3.2.4). Catalysed by D-alanine-D-alanine ligase: murC.
  trans,trans-Farnesyl diphosphate => di-trans,poly-cis-Undecaprenyl diphosphate. trans,trans-Farnesyl diphosphate + 8 Isopentenyl diphosphate <=> di-trans,poly-cis-Undecaprenyl diphosphate + 8 Diphosphate (R06447, EC 2.5.1.31). Catalysed by undecaprenyl diphosphate synthase: uppS (B599_0199).

[Other genes on the map]
  B599_0403: penicillin binding transpeptidase domain protein [K03587; EC 3.4.16.4]
  ftsW (B599_0917): peptidoglycan glycosyltransferase [K03588; EC 2.4.99.28]
  B599_0964: peptidoglycan glycosyltransferase [K05837; EC 2.4.99.28]
  B599_0081: D-alanyl-D-alanine carboxypeptidase family protein [K07258; EC 3.4.16.4]
